purine nucleobases degradation II (anaerobic) in an organism or community that the file does not name
Subsystem of MAGs_co_8030 (ParkinsonLab/ChickenGIT_modeling), a genome-scale metabolic model of an organism or community that the file does not name. It holds 3 reactions and 3 genes.

reaction | equation | compartment | EC | gene rule | PMID
2-oxobutanoate:ferredoxin 2-oxidoreductase (CoA-propionylating) | CoA + 2-Oxobutyrate + 2 Oxidizedferredoxin → CO2 + H+ + Propionyl-CoA + 2 Reducedferredoxin | cytosol | 1.2.7.7 | MAGs_co_8030_fna26_10017_11063 or MAGs_co_8030_fna29_12301_11186 | -
5,10-Methylenetetrahydrofolate:glycine hydroxymethyltransferase | H2O + Glycine + 5-10-Methylenetetrahydrofolate ⇌ L-Serine + Tetrahydrofolate | cytosol | 2.1.2.1 | MAGs_co_8030_fna35_2746_1562 | -
5,10-methylenetetrahydromethanopterin:glycine hydroxymethyltransferase | L-Serine + H4MPT → H2O + Glycine + 5,10-Methylenetetrahydromethanopterin | cytosol | 2.1.2.1 | MAGs_co_8030_fna35_2746_1562 | -